One subsystem of 1328.24 (emmamglass/PATHGENN), a genome-scale metabolic model of Streptococcus anginosus: 18 reactions and 31 genes.
The model file names no subsystems; reactions are grouped by the subsystem or pathway that their identifiers have in BiGG, VMH, KEGG or MetaCyc, so a group may be only a fragment of its pathway.
Gene identifiers with a prefix, such as laca:LAC1533_1953, appear to be sequence matches in KEGG and can belong to other species.

reaction | equation | compartment | EC | gene rule | PMID
Protein-N(pai)-phosphohistidine:sugar N(pai)-phosphotransferase | Dulcose + Protein N-pros-phosphohistidine ⇌ Galactitol 1-phosphate + Protein histidine | cytosol | 2.7.1.69 | laca:LAC1533_1953 or ljo:LJ_0125 or eav:EH197_02780 | -
Protein-N(pai)-phosphohistidine:N-Acetyl-D-galactosamine N(pai)-phosphotransferase | N-Acetyl-beta-D-galactosamine + Protein N-pros-phosphohistidine ⇌ N-Acetyl-D-galactosamine 6-phosphate + Protein histidine | cytosol | 2.7.1.69 | sans:DK43_08940 | -
Protein-N(Pai)-Phosphohistidine:D-Galactosamine N(Pai)-Phosphotransferase | D-Chondrosamine + Protein N-pros-phosphohistidine ⇌ D-Galactosamine 6-phosphate + Protein histidine | cytosol | 2.7.1.69 | sans:DK43_08940 | -
Protein-N(pai)-phosphohistidine:sugar N(pai)-phosphotransferase | beta-Lactose + Protein N-pros-phosphohistidine ⇌ Lactose-6-phosphate + Protein histidine | cytosol | 2.7.1.69 | ssui:T15_0915 or slz:B5P37_02955 or sscu:CEP64_06360 or sscu:CEP64_06365 or eft:M395_00605 or sans:DK43_03230 or lhf:JCM16775_1974 or sans:DK43_03235 or lot:AXF11_06470 or csb:CLSA_c41090 | -
Lactose 6-phosphate 6-phosphogalactohydrolase | H2O + Lactose-6-phosphate ⇌ beta-D-Glucose + 6-Phospho-D-galactose | cytosol | 3.2.1.85 | sans:DK43_03225 | -
D-Galactose 6-phosphate ketol-isomerase | 6-Phospho-D-galactose ⇌ D-Tagatose 6-phosphate | cytosol | 5.3.1.26 | sans:DK43_03185 or sans:DK43_03190 | -
CTP:D-Tagatose 6-phosphate 1-phosphotransferase | CTP + D-Tagatose 6-phosphate ⇌ CDP + D-Tagatose 1,6-biphosphate + H+ | cytosol | 2.7.1.11 | sans:DK43_04410 | -
ITP:D-Tagatose 6-phosphate 1-phosphotransferase | ITP + D-Tagatose 6-phosphate ⇌ IDP + H+ + D-Tagatose 1,6-biphosphate | cytosol | 2.7.1.11 | sans:DK43_04410 | -
UTP:D-Tagatose 6-phosphate 1-phosphotransferase | UTP + D-Tagatose 6-phosphate ⇌ UDP + H+ + D-Tagatose 1,6-biphosphate | cytosol | 2.7.1.11 | sans:DK43_04410 | -
ATP:D-tagatose-6-phosphate 1-phosphotransferase | ATP + D-Tagatose 6-phosphate ⇌ ADP + H+ + D-Tagatose 1,6-biphosphate | cytosol | 2.7.1.11, 2.7.1.144, 2.7.1.56 | sans:DK43_04410 or sans:DK43_03210 | -
D-Tagatose 1,6-Bisphosphate D-Glyceraldehyde-3-Phosphate-Lyase (Glycerone-Phosphate-Forming) | D-Tagatose 1,6-biphosphate ⇌ Glycerone-phosphate + Glyceraldehyde3-phosphate | cytosol | 4.1.2.40 | sans:DK43_09755 or sans:DK43_03175 or sus:Acid_1436 | -
4-epimerase | UDP-glucose ⇌ UDP-galactose | cytosol | 5.1.3.2 | sans:DK43_00170 or sans:DK43_06865 or spei:EHW89_04985 | -
UDPglucose:alpha-D-galactose-1-phosphate uridylyltransferase | D-Galactose 1-phosphate + UDP-glucose ⇌ UDP-galactose + Glucose-1-phosphate | cytosol | 2.7.7.12 | vao:FA707_01720 or sans:DK43_04995 | -
Lactose galactohydrolase | H2O + beta-Lactose ⇌ beta D-Galactose + ALPHA-D-GLUCOSE | cytosol | 3.2.1.108 | fpal:HYN49_04050 | -
Sucrose Alpha-Glucohydrolase | H2O + Sucrose ⇌ D-Fructose + ALPHA-D-GLUCOSE | cytosol | 3.2.1.10, 3.2.1.20, 3.2.1.26 | sans:DK43_02230 or laci:CW733_16145 | -
Stachyose Fructohydrolase | Stachyose + H2O ⇌ Manninotriose + D-Fructose | cytosol | 3.2.1.26 | sans:DK43_02230 | -
Raffinose Fructohydrolase | Melitose + H2O ⇌ Melibiose + D-Fructose | cytosol | 3.2.1.26 | sans:DK43_02230 | -
ATP:D-galactose 1-phosphotransferase | ATP + Galactose ⇌ ADP + H+ + D-Galactose 1-phosphate | cytosol | 2.7.1.6 | sans:DK43_04990 | -

Subsystem: Galactose metabolism